Phosphatidylinositol signaling system in Rhodotorula toruloides
Subsystem of rhtoGEM (SysBioChalmers/workshops), a genome-scale metabolic model of Rhodotorula toruloides. It holds 5 reactions and 2 genes.

1. inositol-1,4,5-triphosphate 6-kinase, nucleus, EC 2.7.1.151
   1D-myo-inositol 1,4,5-trisphosphate + ATP + H+ => 1D-myo-inositol 1,4,5,6-tetrakisphosphate + ADP  (nucleus)
   Genes: RHTO_06284
   Note: Included by getModelFromHomology

2. inositol-1,4,5,6- tetrakisphosphate 3-kinase, nucleus, EC 2.7.1.151
   1D-myo-inositol 1,4,5,6-tetrakisphosphate + ATP + H+ => ADP + myo-inositol 1,3,4,5,6-pentakisphosphate  (nucleus)
   Genes: RHTO_06284
   Note: Included by getModelFromHomology

3. inositol-1,4,5-trisphosphate 3-kinase, nucleus, EC 2.7.1.151
   1D-myo-inositol 1,4,5-trisphosphate + ATP + H+ => 1D-myo-inositol 1,3,4,5-tetrakisphosphate + ADP  (nucleus)
   Genes: RHTO_06284
   Note: Included by getModelFromHomology

4. inositol-1,3,4,5-triphosphate 6-kinase, nucleus, EC 2.7.1.151
   1D-myo-inositol 1,3,4,5-tetrakisphosphate + ATP + H+ => ADP + myo-inositol 1,3,4,5,6-pentakisphosphate  (nucleus)
   Genes: RHTO_06284
   Note: Included by getModelFromHomology

5. myo-inositol 1-phosphatase, EC 3.1.3.25
   1D-myo-inositol 1-phosphate + H2O => myo-inositol + phosphate  (cytoplasm)
   Genes: RHTO_05640
   Note: Included by getModelFromHomology

Genes: RHTO_06284, RHTO_05640